Lactobacillus acetotolerans strain UBA4926 (Tjmoutinho/Lactobacillus): genome-scale metabolic model of Lactobacillus acetotolerans
File 1600.14.xml in the GitHub repository Tjmoutinho/Lactobacillus.

The model has 804 reactions, 897 metabolites and 335 genes. Metabolites by compartment: cytosol 804, extracellular 93.
The model file names no subsystems; reactions are grouped by the subsystem or pathway that their identifiers have in BiGG, VMH, KEGG or MetaCyc, so a group may be only a fragment of its pathway.

Subsystems (reactions, genes):
- Reactions with no subsystem: 251, 168
- Transport: 95, 39
- Exchange and demand reactions: 94, 0
- Purine metabolism: 30, 21
- Pyrimidine metabolism: 26, 28
- Fatty acid biosynthesis: 18, 4
- Glycolysis / Gluconeogenesis: 15, 21
- Porphyrin and chlorophyll metabolism: 15, 1
- Glycerophospholipid metabolism: 12, 6
- Amino sugar and nucleotide sugar metabolism: 11, 7
- Pentose phosphate pathway: 11, 12
- Ubiquinone and other terpenoid-quinone biosynthesis: 10, 0
- Pantothenate and CoA biosynthesis: 9, 4
- Starch and sucrose metabolism: 8, 9
- Thiamine metabolism: 8, 9
- One carbon pool by folate: 8, 5
- Peptidoglycan biosynthesis: 7, 5
- Terpenoid backbone biosynthesis: 7, 7
- Alanine, aspartate and glutamate metabolism: 6, 5
- Galactose metabolism: 6, 6
- Pentose and glucuronate interconversions: 6, 6
- Fatty acid elongation: 6, 1
- Glycine, serine and threonine metabolism: 6, 4
- Anthocyanin biosynthesis: 6, 1
- Propanoate metabolism: 5, 5
- Cysteine and methionine metabolism: 5, 5
- Fructose and mannose metabolism: 5, 4
- Pyruvate metabolism: 5, 6
- Nicotinate and nicotinamide metabolism: 5, 4
- Primary bile acid biosynthesis: 4, 1
- Vitamin B6 metabolism: 4, 2
- Atrazine degradation: 4, 2
- Steroid biosynthesis: 4, 1
- Retinol metabolism: 4, 2
- Arginine and proline metabolism: 3, 1
- Glyoxylate and dicarboxylate metabolism: 3, 2
- Chloroalkane and chloroalkene degradation: 3, 2
- Lysine biosynthesis: 3, 0
- Drug metabolism - cytochrome P450: 3, 1
- Glutathione metabolism: 3, 2
- Valine, leucine and isoleucine degradation: 3, 1
- D-Glutamine and D-glutamate metabolism: 3, 2
- Methane metabolism: 2, 4
- Taurine and hypotaurine metabolism: 2, 2
- Fatty Acid Degradation: 2, 2
- Riboflavin metabolism: 2, 1
- Carbon fixation in photosynthetic organisms: 2, 1
- Histidine metabolism: 2, 2
- Ether lipid metabolism: 2, 1
- Lysine degradation: 2, 1
- Naphthalene degradation: 2, 1
- D-Alanine metabolism: 2, 1
- Carotenoid biosynthesis: 2, 2
- Glycerolipid metabolism: 2, 2
- Folate biosynthesis: 2, 1
- (aminomethyl)phosphonate degradation: 1, 1
- beta-Alanine metabolism: 1, 1
- Phosphonate and phosphinate metabolism: 1, 1
- pyruvate fermentation to opines: 1, 1
- Phenylalanine metabolism: 1, 1
- poly(ribitol phosphate) wall teichoic acid biosynthesis I (B. subtilis): 1, 1
- Sphingolipid metabolism: 1, 1
- fructan biosynthesis: 1, 1
- glycerol degradation I: 1, 1
- citrate lyase activation: 1, 1
- Clavulanic acid biosynthesis: 1, 1
- Flavone and flavonol biosynthesis: 1, 1
- Butanoate metabolism: 1, 1
- Streptomycin biosynthesis: 1, 2
- rubber biosynthesis: 1, 1
- Nitrogen metabolism: 1, 1
- sophoraflavanone G biosynthesis: 1, 1
- ATP biosynthesis: 1, 5
- Lipopolysaccharide biosynthesis: 1, 1
- superpathway of methylglyoxal degradation: 1, 1
- dibenzothiophene desulfurization: 1, 1
- Metabolism of xenobiotics by cytochrome P450: 1, 1
- Ascorbate and aldarate metabolism: 1, 1
- Glycosphingolipid biosynthesis - ganglio series: 1, 1
- Benzoate degradation: 1, 1
- vicianin bioactivation: 1, 1
- Drug metabolism - other enzymes: 1, 1
- C5-Branched dibasic acid metabolism: 1, 2
- Tyrosine metabolism: 1, 1
- sedoheptulose bisphosphate bypass: 1, 3
- pentose phosphate pathway (oxidative branch) I: 1, 2
- superpathway of pentose and pentitol degradation: 1, 1
- enterobacterial common antigen biosynthesis: 1, 0
- superpathway of chorismate metabolism: 1, 0
- choline-O-sulfate degradation: 1, 0
- superpathway of ergosterol biosynthesis I: 1, 0
- L-isoleucine degradation I: 1, 0
- L-leucine degradation I: 1, 0

Biomass reaction GramPositiveBiomass auto biomass: 41.2914 ATP + 0.00793966 NAD + 0.00793966 NADP + 0.00793966 CoA + 0.00793966 FAD + 0.00793966 Pyridoxal phosphate + 0.00793966 S-Adenosyl-L-methionine + 0.261005 L-Glutamate + 0.00793966 Heme + 0.00793966 Mn2+ + 0.409331 Glycine + 0.00793966 Zn2+ + 0.267561 L-Alanine + 0.0424026 GTP + 0.323695 L-Lysine + 0.148326 L-Aspartate + 0.00793966 GSH + 0.00793966 Sulfate + 0.193398 L-Arginine + 0.0261242 CTP + 0.261005 L-Glutamine + 0.216753 L-Serine + 0.00793966 TPP + 0.00793966 Cu2+ + 0.113498 L-Methionine + 0.0282247 UTP + 0.00793966 Ca2+ + 0.0544956 L-Tryptophan + 0.176189 L-Phenylalanine + 41.257 H+ + 0.11104 L-Tyrosine + 0.056954 L-Cysteine + 0.00793966 Tetrahydrofolate + 0.00793966 Cl- + 0.34746 L-Leucine + 0.017578 dATP + 0.00793966 Putrescine + 0.0819482 L-Histidine + 0.161028 L-Proline + 0.148326 L-Asparagine + 0.00793966 Co2+ + 0.307716 L-Valine + 0.186842 L-Threonine + 0.00793966 Calomide + 0.00793966 10-Formyltetrahydrofolate + 0.00793966 K+ + 0.00793966 Riboflavin + 0.00929967 dGTP + 0.00793966 Mg + 0.00793966 Spermidine + 0.270429 L-Isoleucine + 0.00793966 5-Methyltetrahydrofolate + 0.00929967 dCTP + 0.017578 TTP + 0.00793966 Siroheme + 0.00180606 Bactoprenyl diphosphate + 0.00793966 Fe2+ + 0.00793966 fe3 + 0.00180606 tcam + 0.00793966 ACP + 0.00793966 2-Demethylmenaquinone 8 + 0.00793966 Menaquinone 8 + 0.00858713 phosphatidylethanolamine dioctadecanoyl + 0.00858713 Phosphatidylglycerol dioctadecanoyl + 0.00793966 Ubiquinone-8 + 0.00180606 Peptidoglycan polymer (n subunits) + 0.00180606 glycerol teichoic acid (n=45), linked, unsubstituted + 0.00180606 glycerol teichoic acid (n=45), linked, D-ala substituted + 0.00180606 glycerol teichoic acid (n=45), linked, glucose substituted + 0.00858713 Diisoheptadecanoylphosphatidylethanolamine + 0.00858713 Dianteisoheptadecanoylphosphatidylethanolamine + 0.00858713 Diisoheptadecanoylphosphatidylglycerol + 0.00858713 Dianteisoheptadecanoylphosphatidylglycerol + 0.00180606 Stearoyllipoteichoic acid (n=24), linked, unsubstituted + 0.00180606 Isoheptadecanoyllipoteichoic acid (n=24), linked, unsubstituted + 0.00180606 Anteisoheptadecanoyllipoteichoic acid (n=24), linked, unsubstituted + 0.00180606 Stearoyllipoteichoic acid (n=24), linked, glucose substituted + 0.00180606 Isoheptadecanoyllipoteichoic acid (n=24), linked, glucose substituted + 0.00180606 Anteisoheptadecanoyllipoteichoic acid (n=24), linked, glucose substituted + 0.00180606 Stearoyllipoteichoic acid (n=24), linked, N-acetyl-D-glucosamine + 0.00180606 Isoheptadecanoyllipoteichoic acid (n=24), linked, N-acetyl-D-glucosamine + 0.00180606 Anteisoheptadecanoyllipoteichoic acid (n=24), linked, N-acetyl-D-glucosamine + 0.00180606 Stearoyllipoteichoic acid (n=24), linked, D-alanine substituted + 0.00180606 Isoheptadecanoyllipoteichoic acid (n=24), linked, D-alanine substituted + 0.00180606 Anteisoheptadecanoyllipoteichoic acid (n=24), linked, D-alanine substituted + 0.00858713 Stearoylcardiolipin (B. subtilis) + 0.00858713 Isoheptadecanoylcardiolipin (B. subtilis) + 0.00858713 Anteisoheptadecanoylcardiolipin (B. subtilis) + Protein biosynthesis + DNA replication + RNA transcription => 45.354 H2O + 41.257 ADP + 41.2491 Phosphate + 0.184902 PPi + 0.00793966 Dimethylbenzimidazole + 0.00793966 Cobinamide + Biomass + 0.00793966 apo-ACP + 0.00722423 Peptidoglycan polymer (n-1 subunits)